Sulfur cycle - Burkholderia oklahomensis EO147
KEGG pathway bok01320
Organism: Burkholderia oklahomensis EO147 (Prokaryotes > Bacteria > Betaproteobacteria > Burkholderia)
The steps and any description are KEGG's general ones. This genome's genes are matched to them by orthology.
Class: Pathway map

[Assimilatory sulfate reduction, sulfate => H2S (module M00176, complete in this genome)]
1) Sulfate => Adenylyl sulfate. ATP + Sulfate <=> Diphosphate + Adenylyl sulfate (R00529, EC 2.7.7.4). Catalysed by sulfate adenylyltransferase subunit 1: cysN (DM82_393); sulfate adenylyltransferase subunit 2: DM82_1804, DM82_392.
2) Adenylyl sulfate => 3'-Phosphoadenylyl sulfate. ATP + Adenylyl sulfate <=> ADP + 3'-Phosphoadenylyl sulfate (R00509, EC 2.7.1.25). Catalysed by adenylylsulfate kinase: cysC (DM82_1822), cysC (DM82_1963).
3) 3'-Phosphoadenylyl sulfate => Sulfite. Thioredoxin + 3'-Phosphoadenylyl sulfate <=> Thioredoxin disulfide + Sulfite + Adenosine 3',5'-bisphosphate (R02021, EC 1.8.4.8). Catalysed by phosphoadenosine phosphosulfate reductase: DM82_391.
4) Sulfite => Hydrogen sulfide. Hydrogen sulfide + 3 NADP+ + 3 H2O <=> Sulfite + 3 NADPH + 3 H+ (R00858, EC 1.8.1.2). Catalysed by sulfite reductase (NADPH) flavoprotein alpha-component: DM82_5413, DM82_5639; sulfite reductase (NADPH) hemoprotein beta-component: DM82_389.

[Further reactions]
  Hydrogen sulfide => L-Cysteine. O-Acetyl-L-serine + Hydrogen sulfide <=> L-Cysteine + Acetate (R00897, EC 2.5.1.47). Catalysed by cysteine synthase: DM82_5198.

[Modules complete in this genome]
  Cysteine biosynthesis, serine => cysteine (M00021)
  Assimilatory sulfate reduction, sulfate => H2S (M00176)
